L-valine biosynthesis in Streptococcus sp. oral taxon 071 str. 73H25AP
Subsystem of Generated by homology with MetaCyc database (JunGeng/Microbiota-D3), a genome-scale metabolic model of Streptococcus sp. oral taxon 071 str. 73H25AP. It holds 3 reactions and 4 genes.

- H+ + 2 pyruvate → (S)-2-acetolactate + CO2 in the system. pyruvate:pyruvate acetaldehydetransferase (decarboxylating);alpha-acetolactate synthase;(S)-2-acetolactate synthase (EC 2.2.1.6), encoded by WP_000411734.1 or WP_001253807.1.
- (S)-2-acetolactate + NADPH + H+ → (2R)-2,3-dihydroxy-3-methylbutanoate + NADP+ in the system. (R)-2,3-dihydroxy-3-methylbutanoate isomeroreductase;(2R)-2,3-dihydroxy-3-methylbutanoate:NADP+ oxidoreductase (isomerizing) (EC 1.1.1.86), encoded by WP_000290680.1.
- (2R)-2,3-dihydroxy-3-methylbutanoate → 3-methyl-2-oxobutanoate + H2O in the system. 2,3-dihydroxy-isovalerate dehydratase;(R)-2,3-dihydroxy-3-methylbutanoate dehydratase (EC 4.2.1.9), encoded by WP_000137345.1.